Streptomycin biosynthesis in Ehrlichia canis str. Jake
Subsystem of KBase model GCF_000012565.1, a genome-scale metabolic model of Ehrlichia canis str. Jake. It holds 5 reactions and 1 gene.
The model file names no subsystems; reactions are grouped by the subsystem or pathway that their identifiers have in BiGG, VMH, KEGG or MetaCyc, so a group may be only a fragment of its pathway.

- H2O + Inositol 3-phosphate -> Phosphate + L-Inositol in the cytosol. 1D-myo-Inositol 3-phosphate phosphohydrolase (EC 3.1.3.25), encoded by ECAJ_RS01575.
- Glucose-1-phosphate + TTP -> PPi + dTDPglucose in the cytosol. dTTP:alpha-D-glucose-1-phosphate thymidylyltransferase (EC 2.7.7.24), no gene assigned.
- dTDPglucose -> H2O + dTDP-4-oxo-6-deoxy-D-glucose in the cytosol. dTDPglucose 4,6-hydro-lyase (EC 4.2.1.46), no gene assigned.
- dTDP-4-oxo-6-deoxy-D-glucose -> dTDP-4-oxo-L-rhamnose in the cytosol. dTDP-4-dehydro-6-deoxy-D-glucose 3,5-epimerase (EC 5.1.3.13), no gene assigned.
- NADPH + H+ + dTDP-4-oxo-L-rhamnose -> NADP + dTDP-rhamnose in the cytosol. dTDP-6-deoxy-L-mannose:NADP+ 4-oxidoreductase (EC 1.1.1.133), no gene assigned.